reconstructor (mishakula-group/BioEMMA_article): Starch and sucrose metabolism
Organism: an organism or community that the file does not name
19 reactions and 37 genes.
The model file names no subsystems; reactions are grouped by the subsystem or pathway that their identifiers have in BiGG, VMH, KEGG or MetaCyc, so a group may be only a fragment of its pathway.

1. Protein-N(pai)-phosphohistidine:sugar N(pai)-phosphotransferase (rxn15449_c), EC 2.7.1.69
   Maltose + Protein N-pros-phosphohistidine <=> maltose-6-phosphate + Protein histidine  (cytosol)
   Genes: eco:b2417 or eco:b3682 or emx:FKV68_23350 or eco:b1621 or eco:b3683

2. Maltose-6'-phosphate 6-phosphoglucohydrolase (rxn15075_c), EC 3.2.1.122
   H2O + maltose-6-phosphate <=> ALPHA-D-GLUCOSE + 6-O-phosphonato-alpha-D-glucopyranose  (cytosol)
   Genes: elp:P12B_c3817 or ece:Z5177

3. maltose glucohydrolase (rxn32595_c), EC 3.2.1.20
   H2O + Maltose <=> 2 ALPHA-D-GLUCOSE  (cytosol)
   Genes: sna:Snas_3307 or ecj:JW0393 or saca:FFV09_16835

4. R06088 (rxn28256_c), EC 3.2.1.20, 3.2.1.26, 3.2.1.48
   H2O + Sucrose <=> FRUCTOSE + ALPHA-D-GLUCOSE  (cytosol)
   Genes: sna:Snas_3307 or ecj:JW0393 or kpj:N559_3834 or saca:FFV09_16835 or eco:b3878

5. Alpha,Alpha-Trehalose-6-Phosphate Phosphoglucohydrolase (rxn15073_c), EC 3.2.1.122
   H2O + Trehalose 6-phosphate <=> ALPHA-D-GLUCOSE + 6-O-phosphonato-alpha-D-glucopyranose  (cytosol)
   Genes: elp:P12B_c3817 or eco:b4239 or ece:Z5177

6. Udpglucose:D-Glucose-6-Phosphate 1-Alpha-D-Glucosyltransferase, Nucleus (rxn35505_c), EC 2.4.1.15
   UDP-glucose + 6-O-phosphonato-alpha-D-glucopyranose <=> UDP + Trehalose 6-phosphate  (cytosol)
   Genes: eco:b1896

7. R06228 (rxn38812_c), EC 3.1.3.12
   Trehalose 6-phosphate + H2O <=> Phosphate + TRHL  (cytosol)
   Genes: eco:b1897

8. rxn11965 (rxn11965_c), EC 2.7.1.69
   TRHL + Protein N-pros-phosphohistidine <=> Trehalose 6-phosphate + Protein histidine  (cytosol)
   Genes: eco:b2417 or emx:FKV68_23350 or eco:b4240 or cpat:CLPA_c03700

9. Alpha,Alpha-Trehalase (Vacuolar) (rxn30442_c), EC 3.2.1.28
   H2O + TRHL <=> 2 D-Glucose  (cytosol)
   Genes: eco:b1197 or lss:NCTC12082_01282 or eco:b3519

10. D-Glucoside glucohydrolase (rxn06403_c), EC 3.2.1.21
   D-Glucoside + H2O <=> ROH + D-Glucose  (cytosol)
   Genes: eco:b2132 or noa:BKM31_32915 or now:GBF35_11770 or lxy:O159_27230

11. Hexokinase (rxn38344_c), EC 2.7.1.1, 2.7.1.4
   ATP + FRUCTOSE <=> ADP + H+ + 6-O-phosphonato-beta-D-fructofuranose  (cytosol)
   Genes: eco:b0394

12. Cellobiose Glucohydrolase (rxn33580_c), EC 3.2.1.21
   CELB + H2O <=> 2 beta-D-Glucose  (cytosol)
   Genes: eco:b2132 or noa:BKM31_32915 or now:GBF35_11770 or lxy:O159_27230

13. beta-D-Glucose 1-phosphate 1,6-phosphomutase (rxn01967_c), EC 5.4.2.6
   beta-D-Glucose 1-phosphate <=> beta-D-Glucose 6-phosphate  (cytosol)
   Genes: eco:b1317 or gym:GYMC10_0476 or csh:Closa_0870 or rbp:B6259_02045

14. Beta-Fructofuranosidase (rxn30018_c), EC 3.2.1.26
   6-Phosphosucrose + H2O <=> D-glucose-6-phosphate + D-Fructose  (cytosol)
   Genes: kpj:N559_3834

15. Sucrose:Phosphate Alpha-D-Glucosyltransferase (rxn00577_c), EC 2.4.1.7
   Phosphate + Sucrose <=> D-Fructose + Glucose-1-phosphate  (cytosol)
   Genes: dori:FH5T_18340

16. Adenosine Diphosphate Glucose Pyrophosphorylase (rxn19776_c), EC 2.7.7.27
   ATP + Glucose-1-phosphate => ADPglucose + PPi  (cytosol)
   Genes: eco:b3430

17. 1,4-alpha-D-Glucan:orthophosphate alpha-D-glucosyltransferase (rxn31426_c), EC 2.4.1.1
   Amylose + Glucose-1-phosphate <=> Phosphate + Starch  (cytosol)
   Genes: eco:b3428 or eco:b3417 or eco:b3431 or eco:b3416

18. UDP glucuronic epimerase (rxn38824_c), EC 5.1.3.6
   UDPglucuronate <=> UDPgalacturonate  (cytosol)
   Genes: deo:CAY53_10930

19. Sucrose-Phosphatase (rxn31919_c), EC 3.1.3.24
   H2O + 6-Phosphosucrose => Phosphate + Sucrose  (cytosol)
   Genes: nwr:E3U44_09995

Genes: eco:b1897, eco:b2417, emx:FKV68_23350, eco:b4240, cpat:CLPA_c03700, eco:b3682, eco:b1621, eco:b3683, sna:Snas_3307, ecj:JW0393, saca:FFV09_16835, kpj:N559_3834, eco:b3878, eco:b0394, dori:FH5T_18340, eco:b2132, noa:BKM31_32915, now:GBF35_11770, lxy:O159_27230, eco:b3430, elp:P12B_c3817, ece:Z5177, eco:b4239, eco:b1197, lss:NCTC12082_01282, eco:b3519, eco:b3428, eco:b3417, eco:b3431, eco:b3416, eco:b1317, gym:GYMC10_0476, csh:Closa_0870, rbp:B6259_02045, eco:b1896, deo:CAY53_10930, nwr:E3U44_09995